One subsystem of gapfilled_cpd15793_c0 (C-CoMP-STC/GEM-mit1002), a genome-scale metabolic model of an organism or community that the file does not name: 35 reactions and 18 genes.
The model file names no subsystems; reactions are grouped by the subsystem or pathway that their identifiers have in BiGG, VMH, KEGG or MetaCyc, so a group may be only a fragment of its pathway.

1. (3R)-3-Hydroxybutanoyl-[acyl-carrier-protein] hydro-lyase, EC 2.3.1.85, 2.3.1.86, 4.2.1.58
   (R)-3-Hydroxyoctanoyl-[acyl-carrier protein] <-> H2O + (2E)-Octenoyl-[acp]  (cytosol)
   Genes: 1960 or 988

2. Octanoyl-[acyl-carrier protein]:malonyl-CoA C-acyltransferase(decarboxylating, oxoacyl- and enoyl-reducing), EC 1.3.1.9, 2.3.1.86
   NADH + H+ + (2E)-Octenoyl-[acp] -> NAD + Octanoyl-ACP  (cytosol)
   Genes: 3377

3. Octanoyl-[acyl-carrier protein]:malonyl-[acyl-carrier-protein] C-acyltransferase (decarboxylating), EC 2.3.1.179, 2.3.1.180, 2.3.1.41
   Octanoyl-ACP + Malonyl-acyl-carrierprotein- -> CO2 + 3-oxodecanoyl-acp + ACP  (cytosol)
   Genes: 2453 or 1666

4. (3R)-3-Hydroxydecanoyl-[acyl-carrier-protein]:NADP+ oxidoreductase, EC 1.1.1.100, 2.3.1.85, 2.3.1.86
   NADP + (R)-3-Hydroxydecanoyl-[acyl-carrier protein] <-> NADPH + H+ + 3-oxodecanoyl-acp  (cytosol)
   Genes: 1664

5. [Acyl-carrier-protein] acetyltransferase
   CoA + H+ + hexadecanoyl-acp <-> Palmitoyl-CoA + ACP  (cytosol)
   Genes: 1663

6. Malonyl-CoA:[acyl-carrier-protein] S-malonyltransferase, EC 2.3.1.39, 2.3.1.85, 2.3.1.86
   H+ + Malonyl-CoA + ACP <-> CoA + Malonyl-acyl-carrierprotein-  (cytosol)
   Genes: 1665 or 1663

7. butyryl-[acyl-carrier protein]:malonyl-[acyl-carrier-protein] C-acyltransferase (decarboxylating), EC 2.3.1.179, 2.3.1.180, 2.3.1.41
   Butyryl-ACP + Malonyl-acyl-carrierprotein- -> CO2 + 3-Oxohexanoyl-[acp] + ACP  (cytosol)
   Genes: 2453 or 1666

8. (3R)-3-Hydroxyhexanoyl-[acyl-carrier-protein]:NADP+ oxidoreductase, EC 1.1.1.100, 2.3.1.85, 2.3.1.86
   NADP + D-3-Hydroxyhexanoyl-[acp] <-> NADPH + 3-Oxohexanoyl-[acp]  (cytosol)
   Genes: 1664

9. acetyl-CoA:[acyl-carrier-protein] S-acetyltransferase, EC 2.3.1.179, 2.3.1.180, 2.3.1.38
   Acetyl-CoA + ACP <-> CoA + Acetyl-ACP  (cytosol)
   Genes: 1665

10. Acyl-[acyl-carrier-protein]:malonyl-[acyl-carrier-protein] C-acyltransferase (decarboxylating), EC 2.3.1.179, 2.3.1.180, 2.3.1.41
   Malonyl-acyl-carrierprotein- + Acetyl-ACP -> CO2 + Acetoacetyl-ACP + ACP  (cytosol)
   Genes: 2453 or 1666

11. (3R)-3-Hydroxybutanoyl-[acyl-carrier protein]:NADP+ oxidoreductase, EC 1.1.1.100, 2.3.1.85, 2.3.1.86
   NADP + (R)-3-Hydroxybutanoyl-[acyl-carrier protein] <-> NADPH + Acetoacetyl-ACP  (cytosol)
   Genes: 1664

12. hexanoyl-[acyl-carrier protein]:malonyl-[acyl-carrier-protein] C-acyltransferase (decarboxylating), EC 2.3.1.179, 2.3.1.180, 2.3.1.41
   H+ + Hexanoyl-ACP + Malonyl-acyl-carrierprotein- -> CO2 + 3-oxooctanoyl-acp + ACP  (cytosol)
   Genes: 2453 or 1666

13. (3R)-3-Hydroxyoctanoyl-[acyl-carrier-protein]:NADP+ oxidoreductase, EC 1.1.1.100, 2.3.1.85, 2.3.1.86
   NADP + (R)-3-Hydroxyoctanoyl-[acyl-carrier protein] <-> NADPH + H+ + 3-oxooctanoyl-acp  (cytosol)
   Genes: 1664

14. FabH, EC 2.3.1.180
   Acetyl-CoA + Malonyl-acyl-carrierprotein- -> CoA + CO2 + Acetoacetyl-ACP  (cytosol)
   Genes: 1662

15. Decanoyl-[acyl-carrier protein]:malonyl-[acyl-carrier-protein] C-acyltransferase (decarboxylating), EC 2.3.1.179, 2.3.1.180, 2.3.1.41
   Decanoyl-ACP + Malonyl-acyl-carrierprotein- -> CO2 + 3-oxododecanoyl-acp + ACP  (cytosol)
   Genes: 2453 or 1666

16. (3R)-3-Hydroxydodecanoyl-[acyl-carrier-protein]:NADP+ oxidoreductase, EC 1.1.1.100, 2.3.1.85, 2.3.1.86
   NADP + D-3-Hydroxydodecanoyl-[acp] <-> NADPH + 3-oxododecanoyl-acp  (cytosol)
   Genes: 1664

17. dodecanoyl-[acyl-carrier-protein]:malonyl-[acyl-carrier-protein] C-acyltransferase (decarboxylating), EC 2.3.1.179, 2.3.1.180, 2.3.1.41
   Dodecanoyl-ACP + Malonyl-acyl-carrierprotein- -> CO2 + 3-oxotetradecanoyl-acp + ACP  (cytosol)
   Genes: 2453 or 1666

18. (3R)-3-Hydroxytetradecanoyl-[acyl-carrier-protein]:NADP+ oxidoreductase, EC 1.1.1.100, 2.3.1.85, 2.3.1.86
   NADP + HMA <-> NADPH + 3-oxotetradecanoyl-acp  (cytosol)
   Genes: 1664

19. Tetradecanoyl-[acyl-carrier protein]:malonyl-[acyl-carrier-protein] C-acyltransferase (decarboxylating), EC 2.3.1.179, 2.3.1.180, 2.3.1.41
   Myristoyl-ACP + Malonyl-acyl-carrierprotein- -> CO2 + 3-oxohexadecanoyl-acp + ACP  (cytosol)
   Genes: 2453 or 1666

20. (3R)-3-Hydroxypalmitoyl-[acyl-carrier-protein]:NADP+ oxidoreductase, EC 1.1.1.100, 2.3.1.85, 2.3.1.86
   NADP + R-3-hydroxypalmitoyl-acyl-carrierprotein- <-> NADPH + 3-oxohexadecanoyl-acp  (cytosol)
   Genes: 1664

21. (3R)-3-Hydroxybutanoyl-[acyl-carrier-protein] hydro-lyase, EC 4.2.1.58
   (R)-3-Hydroxybutanoyl-[acyl-carrier protein] <-> H2O + But-2-enoyl-[acyl-carrier protein]  (cytosol)
   Genes: 988 or 1960

22. Butyryl-[acyl-carrier protein]:malonyl-CoA C-acyltransferase(decarboxylating, oxoacyl- and enoyl-reducing), EC 1.3.1.9, 2.3.1.86
   NADH + 2 H+ + But-2-enoyl-[acyl-carrier protein] -> NAD + Butyryl-ACP  (cytosol)
   Genes: 3377

23. (3R)-3-Hydroxypalmitoyl-[acyl-carrier-protein] hydro-lyase, EC 2.3.1.85, 2.3.1.86, 4.2.1.59
   HMA <-> H2O + (2E)-Tetradecenoyl-[acp]  (cytosol)
   Genes: 1960

24. Tetradecanoyl-[acyl-carrier protein]:malonyl-CoA C-acyltransferase(decarboxylating, oxoacyl- and enoyl-reducing), EC 1.3.1.9, 2.3.1.86
   NADH + 2 H+ + (2E)-Tetradecenoyl-[acp] -> NAD + Myristoyl-ACP  (cytosol)
   Genes: 3377

25. (3R)-3-Hydroxybutanoyl-[acyl-carrier-protein] hydro-lyase, EC 2.3.1.85, 2.3.1.86, 4.2.1.58
   D-3-Hydroxyhexanoyl-[acp] <-> H2O + (2E)-Hexenoyl-[acp]  (cytosol)
   Genes: 988 or 1960

26. Hexanoyl-[acyl-carrier protein]:malonyl-CoA C-acyltransferase(decarboxylating, oxoacyl- and enoyl-reducing), EC 1.3.1.9, 2.3.1.86
   NADH + H+ + (2E)-Hexenoyl-[acp] -> NAD + Hexanoyl-ACP  (cytosol)
   Genes: 3377

27. Palmitate:CoA ligase (AMP-forming), EC 6.2.1.3
   ATP + CoA + Palmitate -> PPi + AMP + H+ + Palmitoyl-CoA  (cytosol)
   Genes: 2502 or 3251 or 2279 or 2454 or 744 or 2455 or 781

28. (3R)-3-Hydroxybutanoyl-[acyl-carrier-protein] hydro-lyase, EC 2.3.1.85, 2.3.1.86, 4.2.1.58
   D-3-Hydroxydodecanoyl-[acp] <-> H2O + (2E)-Dodecenoyl-[acp]  (cytosol)
   Genes: 988 or 1960

29. Dodecanoyl-[acyl-carrier protein]:malonyl-CoA C-acyltransferase(decarboxylating, oxoacyl- and enoyl-reducing), EC 1.3.1.9, 2.3.1.86
   NADH + 2 H+ + (2E)-Dodecenoyl-[acp] -> NAD + Dodecanoyl-ACP  (cytosol)
   Genes: 3377

30. Acetyl-CoA:carbon-dioxide ligase (ADP-forming), EC 6.4.1.2
   ATP + Acetyl-CoA + H2CO3 -> ADP + Phosphate + H+ + Malonyl-CoA  (cytosol)
   Genes: 993 or 2443

31. (3R)-3-Hydroxypalmitoyl-[acyl-carrier-protein] hydro-lyase, EC 2.3.1.85, 2.3.1.86, 4.2.1.61
   R-3-hydroxypalmitoyl-acyl-carrierprotein- <-> H2O + (2E)-Hexadecenoyl-[acp]  (cytosol)
   Genes: 988 or 1960

32. Hexadecanoyl-[acyl-carrier protein]:malonyl-CoA C-acyltransferase(decarboxylating, oxoacyl- and enoyl-reducing), EC 1.3.1.9, 2.3.1.86
   NADH + H+ + (2E)-Hexadecenoyl-[acp] -> NAD + hexadecanoyl-acp  (cytosol)
   Genes: 3377

33. (3R)-3-Hydroxybutanoyl-[acyl-carrier-protein] hydro-lyase, EC 2.3.1.85, 2.3.1.86, 4.2.1.58
   (R)-3-Hydroxydecanoyl-[acyl-carrier protein] <-> H2O + H+ + (2E)-Decenoyl-[acp]  (cytosol)
   Genes: 1960

34. Decanoyl-[acyl-carrier protein]:malonyl-CoA C-acyltransferase(decarboxylating, oxoacyl- and enoyl-reducing), EC 1.3.1.9, 2.3.1.86
   NADH + 2 H+ + (2E)-Decenoyl-[acp] -> NAD + Decanoyl-ACP  (cytosol)
   Genes: 3377

35. decenoyl-[acyl-carrier-protein] delta2-trans-delta3-cis-isomerase, EC 5.3.3.14
   (2E)-Decenoyl-[acp] <-> cis-3-Decenoyl-[acyl-carrier protein]  (cytosol)
   Genes: 1960 or 1960

Genes: 1960, 988, 2453, 1666, 3377, 1662, 1663, 1664, 1665, 2502, 3251, 2279, 2454, 744, 2455, 781, 993, 2443

Subsystem: Fatty acid biosynthesis